# Lysine biosynthesis - Lactococcus lactis subsp. cremoris UC509.9
KEGG pathway lli00300
Organism: Lactococcus lactis subsp. cremoris UC509.9 (Prokaryotes > Bacteria > Bacilli > Lactococcus)
Projected from a reference pathway through KEGG orthologs, so not all of it need apply to this organism.
Class: Metabolism > Amino acid metabolism

[Lysine biosynthesis, acetyl-DAP pathway, aspartate => lysine (module M00525, partly present)]
Step 1: L-Aspartate => 4-Phospho-L-aspartate. ATP + L-Aspartate <=> ADP + 4-Phospho-L-aspartate (R00480, EC 2.7.2.4). Catalysed by aspartate kinase: thrA (uc509_0747).
Step 2: 4-Phospho-L-aspartate => L-Aspartate 4-semialdehyde. L-Aspartate 4-semialdehyde + Orthophosphate + NADP+ <=> 4-Phospho-L-aspartate + NADPH + H+ (R02291, EC 1.2.1.11). Catalysed by aspartate-semialdehyde dehydrogenase: asd (uc509_1568).
Step 3: L-Aspartate 4-semialdehyde => (2S,4S)-4-Hydroxy-2,3,4,5-tetrahydrodipicolinate. L-Aspartate 4-semialdehyde + Pyruvate <=> (2S,4S)-4-Hydroxy-2,3,4,5-tetrahydrodipicolinate + H2O (R10147, EC 4.3.3.7). Catalysed by 4-hydroxy-tetrahydrodipicolinate synthase: dapA (uc509_1566).
Step 4: (2S,4S)-4-Hydroxy-2,3,4,5-tetrahydrodipicolinate => 2,3,4,5-Tetrahydrodipicolinate. 2,3,4,5-Tetrahydrodipicolinate + NAD+ + H2O <=> (2S,4S)-4-Hydroxy-2,3,4,5-tetrahydrodipicolinate + NADH + H+ (R04198, EC 1.17.1.8). Catalysed by 4-hydroxy-tetrahydrodipicolinate reductase: dapB (uc509_1516). Alternatively: 2,3,4,5-Tetrahydrodipicolinate + NADP+ + H2O <=> (2S,4S)-4-Hydroxy-2,3,4,5-tetrahydrodipicolinate + NADPH + H+ (R04199, EC 1.17.1.8). Catalysed by 4-hydroxy-tetrahydrodipicolinate reductase: dapB.
Step 5: 2,3,4,5-Tetrahydrodipicolinate => N-Acetyl-L-2-amino-6-oxopimelate. Reaction R04364. No gene is listed for this step.
Step 6: N-Acetyl-L-2-amino-6-oxopimelate => N6-Acetyl-LL-2,6-diaminoheptanedioate. N6-Acetyl-LL-2,6-diaminoheptanedioate + 2-Oxoglutarate <=> N-Acetyl-L-2-amino-6-oxopimelate + L-Glutamate (R04467, EC 2.6.1.-). Catalysed by aminotransferase: araT (uc509_0029).
Step 7: N6-Acetyl-LL-2,6-diaminoheptanedioate <=> LL-2,6-Diaminoheptanedioate. N6-Acetyl-LL-2,6-diaminoheptanedioate + H2O <=> Acetate + LL-2,6-Diaminoheptanedioate (R02733, EC 3.5.1.47). Catalysed by N-acetyldiaminopimelate deacetylase: hipO1 (uc509_0288).
Step 8: LL-2,6-Diaminoheptanedioate <=> meso-2,6-Diaminoheptanedioate. Reaction R02735. No gene is listed for this step.
Step 9: meso-2,6-Diaminoheptanedioate => L-Lysine. meso-2,6-Diaminoheptanedioate <=> L-Lysine + CO2 (R00451, EC 4.1.1.20). Catalysed by diaminopimelate decarboxylase: lysA (uc509_1298).

[Lysine biosynthesis, succinyl-DAP pathway, aspartate => lysine (module M00016, partly present)]
Step 1: L-Aspartate => 4-Phospho-L-aspartate. Reaction R00480 (thrA), as in step 1 of module M00525.
Step 2: 4-Phospho-L-aspartate => L-Aspartate 4-semialdehyde. Reaction R02291 (asd), as in step 2 of module M00525.
Step 3: L-Aspartate 4-semialdehyde => (2S,4S)-4-Hydroxy-2,3,4,5-tetrahydrodipicolinate. Reaction R10147 (dapA), as in step 3 of module M00525.
Step 4: (2S,4S)-4-Hydroxy-2,3,4,5-tetrahydrodipicolinate => 2,3,4,5-Tetrahydrodipicolinate. Reaction R04198 (dapB), as in step 4 of module M00525. Alternatively: Reaction R04199 (dapB), as in step 4 of module M00525.
Step 5: 2,3,4,5-Tetrahydrodipicolinate => N-Succinyl-2-L-amino-6-oxoheptanedioate. Succinyl-CoA + 2,3,4,5-Tetrahydrodipicolinate + H2O <=> CoA + N-Succinyl-2-L-amino-6-oxoheptanedioate (R04365, EC 2.3.1.117). Catalysed by 2,3,4,5-tetrahydropyridine-2,6-dicarboxylate N-succinyltransferase: dapD (uc509_0287).
Step 6: N-Succinyl-2-L-amino-6-oxoheptanedioate <=> N-Succinyl-LL-2,6-diaminoheptanedioate. N-Succinyl-LL-2,6-diaminoheptanedioate + 2-Oxoglutarate <=> N-Succinyl-2-L-amino-6-oxoheptanedioate + L-Glutamate (R04475, EC 2.6.1.17). Catalysed by acetylornithine/N-succinyldiaminopimelate aminotransferase: argD (uc509_0818).
Step 7: N-Succinyl-LL-2,6-diaminoheptanedioate => LL-2,6-Diaminoheptanedioate. Reaction R02734. No gene is listed for this step.
Step 8: LL-2,6-Diaminoheptanedioate <=> meso-2,6-Diaminoheptanedioate. Reaction R02735. No gene is listed for this step.
Step 9: meso-2,6-Diaminoheptanedioate => L-Lysine. Reaction R00451 (lysA), as in step 9 of module M00525.

[Further reactions]
* UDP-N-acetylmuramoyl-L-alanyl-gamma-D-glutamyl-meso-2,6-diaminopimelate => UDP-N-acetylmuramoyl-L-alanyl-D-glutamyl-6-carboxy-L-lysyl-D-alanyl-D-alanine. ATP + UDP-N-acetylmuramoyl-L-alanyl-gamma-D-glutamyl-meso-2,6-diaminopimelate + D-Alanyl-D-alanine <=> ADP + Orthophosphate + UDP-N-acetylmuramoyl-L-alanyl-D-glutamyl-6-carboxy-L-lysyl-D-alanyl-D-alanine (R04617, EC 6.3.2.10). Catalysed by UDP-N-acetylmuramoyl-tripeptide--D-alanyl-D-alanine ligase: murF (uc509_0360).
* L-Homoserine <=> L-Aspartate 4-semialdehyde. L-Homoserine + NAD+ <=> L-Aspartate 4-semialdehyde + NADH + H+ (R01773, EC 1.1.1.3). Catalysed by homoserine dehydrogenase: hom (uc509_1175).
* L-Homoserine <=> L-Aspartate 4-semialdehyde. L-Homoserine + NADP+ <=> L-Aspartate 4-semialdehyde + NADPH + H+ (R01775, EC 1.1.1.3). Catalysed by homoserine dehydrogenase: hom.
